One subsystem of Gut microbiome atlas model msp_0200, a genome-scale metabolic model of Anaerostipes caccae (metagenomic species pangenome msp_0200): 24 reactions.
The model file names no subsystems; reactions are grouped by the subsystem or pathway that their identifiers have in BiGG, VMH, KEGG or MetaCyc, so a group may be only a fragment of its pathway.

1. ATP:oxaloacetate carboxy-lyase (transphosphorylating), EC 4.1.1.49
   ATP + Oxaloacetate + H+ -> ADP + CO2 + Phosphoenolpyruvate  (cytosol)

2. ATP:pyruvate O2-phosphotransferase, EC 2.7.1.40
   ADP + Phosphoenolpyruvate -> ATP + Pyruvate  (cytosol)

3. pyruvate:thiamin diphosphate acetaldehydetransferase, EC 1.2.4.1, 2.2.1.6, 4.1.1.1
   Pyruvate + TPP + H+ -> CO2 + 2-Hydroxyethyl-ThPP  (cytosol)

4. (S)-Lactate:NAD+ oxidoreductase, EC 1.1.1.27
   NADH + Pyruvate + H+ -> NAD + L-Lactate  (cytosol)

5. pyruvate:ferredoxin 2-oxidoreductase (CoA-acetylating), EC 1.2.7.1
   CoA + Pyruvate + 2 Oxidizedferredoxin -> CO2 + Acetyl-CoA + 2 H+ + 2 Reducedferredoxin  (cytosol)

6. acetyl-CoA:enzyme N6-(dihydrolipoyl)lysine S-acetyltransferase, EC 2.3.1.12
   Acetyl-CoA + Dihydrolipoamide <-> CoA + S-Acetyldihydrolipoamide  (cytosol)

7. 2-Phospho-D-glycerate hydro-lyase, EC 4.2.1.11
   2-Phospho-D-glycerate <-> H2O + Phosphoenolpyruvate  (cytosol)

8. Ethanol:NAD+ oxidoreductase, EC 1.1.1.1, 1.1.1.71
   NAD + Ethanol <-> NADH + H+ + Acetaldehyde  (cytosol)

9. Acetaldehyde:NAD+ oxidoreductase, EC 1.2.1.3, 1.2.1.5
   H2O + NAD + Acetaldehyde -> NADH + Acetate + 2 H+  (cytosol)

10. Acetate:CoA ligase (AMP-forming), EC 6.2.1.1
   ATP + CoA + Acetate + H+ -> PPi + AMP + Acetyl-CoA  (cytosol)

11. alpha-D-Glucose 1-phosphate 1,6-phosphomutase, EC 5.4.2.2, 5.4.2.5
   Glucose-1-phosphate <-> D-glucose-6-phosphate  (cytosol)

12. alpha-D-Glucose 6-phosphate ketol-isomerase, EC 5.1.3.15, 5.3.1.9
   D-glucose-6-phosphate <-> beta-D-Glucose 6-phosphate  (cytosol)

13. beta-D-Glucose 6-phosphate ketol-isomerase, EC 5.3.1.9
   beta-D-Glucose 6-phosphate <-> D-fructose-6-phosphate  (cytosol)

14. D-Glyceraldehyde-3-phosphate ketol-isomerase, EC 5.3.1.1
   Glyceraldehyde3-phosphate <-> Glycerone-phosphate  (cytosol)

15. D-Glyceraldehyde-3-phosphate:NAD+ oxidoreductase(phosphorylating), EC 1.2.1.12, 1.2.1.13, 1.2.1.59
   NAD + Phosphate + Glyceraldehyde3-phosphate <-> NADH + 1,3-Bisphospho-D-glycerate  (cytosol)

16. ATP:3-phospho-D-glycerate 1-phosphotransferase, EC 2.7.2.3
   ADP + 1,3-Bisphospho-D-glycerate -> ATP + H+ + 3-Phosphoglycerate  (cytosol)

17. 2-Phospho-D-glycerate 2,3-phosphomutase, EC 5.4.2.1, 5.4.2.4
   2-Phospho-D-glycerate <-> 3-Phosphoglycerate  (cytosol)

18. alpha-D-Glucose 1-epimerase, EC 5.1.3.3
   D-Glucose <-> beta-D-Glucose  (cytosol)

19. ATP:D-glucose 6-phosphotransferase, EC 2.7.1.1, 2.7.1.2
   ATP + beta-D-Glucose -> ADP + beta-D-Glucose 6-phosphate  (cytosol)

20. Protein-N(pai)-phosphohistidine:sugar N(pai)-phosphotransferase, EC 2.7.1.69
   D-Glucose + H+ + Protein N-pros-phosphohistidine -> D-glucose-6-phosphate + Protein histidine  (cytosol)

21. Protein-N(pai)-phosphohistidine:sugar N(pai)-phosphotransferase, EC 2.7.1.69
   H+ + Salicin + Protein N-pros-phosphohistidine -> Salicin-6P + Protein histidine  (cytosol)

22. Salicin 6-phosphate glucohydrolase, EC 3.2.1.86
   H2O + Salicin-6P -> beta-D-Glucose 6-phosphate + Saligenin  (cytosol)

23. Protein-N(pai)-phosphohistidine:sugar N(pai)-phosphotransferase, EC 2.7.1.69
   H+ + Ursin + Protein N-pros-phosphohistidine -> Arbutin-6P + Protein histidine  (cytosol)

24. Arbutin 6-phosphate glucohydrolase, EC 3.2.1.86
   H2O + Arbutin-6P -> Quinol + beta-D-Glucose 6-phosphate  (cytosol)

Subsystem: Glycolysis / Gluconeogenesis